Nicotinate and nicotinamide metabolism in Yarrowia lipolytica
Subsystem of Genome-scale model of Yarrowia lipolytica W29 (yhong075-sketch/iyali26_gem), a genome-scale metabolic model of Yarrowia lipolytica. It holds 19 reactions and 16 genes.

1. NAD kinase (R566), EC 2.7.1.23
   NAD + ATP + H+_p+1 => NADP(+)_C21H28N7O17P3 + ADP  (mitochondria)
   Genes: COBRAProtein501 or YALI1_E32908g or YALI1_E21312g

2. NADH kinase (R571), EC 2.7.1.86
   NADH + ATP => NADPH + ADP  (cytoplasm)
   Genes: COBRAProtein501 or YALI1_E32908g

3. NADH kinase mitochondrial (R572), EC 2.7.1.86
   NADH + ATP => NADPH + ADP  (mitochondria)
   Genes: COBRAProtein501 or YALI1_E32908g or YALI1_E21312g

4. NAPRtase (R575), EC 2.4.2.11, 6.3.4.21
   3 H+_p+1 + nicotinate + PRPP => diphosphate + nicotinic acid D-ribonucleotide  (mitochondria)
   Genes: YALI1_B00214g

5. nicotinate-nucleotide diphosphorylase (carboxylating) (R582), EC 2.4.2.19
   3 H+_p+1 + PRPP + quinolinate => CO2 + diphosphate + nicotinic acid D-ribonucleotide  (mitochondria)
   Genes: YALI1_E08382g

6. NAD kinase (R565), EC 2.7.1.23
   NAD + ATP + H+_p+1 => NADP(+)_C21H28N7O17P3 + ADP  (cytoplasm)
   Genes: COBRAProtein501 or YALI1_E32908g

7. NAD synthase (R568), EC 6.3.5.1
   H2O + L-glutamine + ATP + deamido-NAD(+) => L-glutamate + AMP + NAD + diphosphate  (cytoplasm)
   Genes: YALI1_A21156g

8. NAPRtase (R574), EC 2.4.2.11, 6.3.4.21
   5 H+_p+1 + PRPP + nicotinate => diphosphate + nicotinate D-ribonucleotide  (cytoplasm)
   Genes: YALI1_B00214g

9. nicotinate-nucleotide adenylyltransferase (R580), EC 2.7.7.1, 2.7.7.18
   ATP + nicotinate D-ribonucleotide => diphosphate + deamido-NAD(+)  (cytoplasm)
   Genes: COBRAProtein538 or YALI1_A20611g

10. nucleotidase (nicotinate D-ribonucleotide) (R1905), EC 3.1.3.5
   H2O + nicotinate D-ribonucleotide => phosphate + nicotinate D-ribonucleoside  (cytoplasm)
   Genes: COBRAProtein871 or YALI1_C27229g

11. purine-nucleoside phosphorylase (nicotinate) (R1903), EC 2.4.2.1
   phosphate + nicotinate D-ribonucleoside <=> H+_p+1 + nicotinate + alpha-D-ribose 1-phosphate  (cytoplasm)
   Genes: YALI1_F37714g

12. nicotinate-nucleotide diphosphorylase (carboxylating) (R581), EC 2.4.2.19
   5 H+_p+1 + PRPP + quinolinate => CO2 + diphosphate + nicotinate D-ribonucleotide  (cytoplasm)
   Genes: YALI1_E08382g

13. nucleotidase (NMN) (R1904), EC 3.1.3.5
   H2O + NMN + H+_p+1 => phosphate + nicotinamide ribose  (cytoplasm)
   Genes: COBRAProtein871 or YALI1_C27229g

14. purine-nucleoside phosphorylase (R675), EC 2.4.2.1, 2.4.2.28
   phosphate + nicotinamide ribose => H+_p+1 + nicotinamide + alpha-D-ribose 1-phosphate  (cytoplasm)
   Genes: YALI1_F05220g and YALI1_F37714g and COBRAProtein56

15. nicotinamidase (R576), EC 3.5.1.19, 3.5.1.4
   H2O + nicotinamide => ammonium + nicotinate  (cytoplasm)
   Genes: COBRAProtein536

16. nicotinamide N-methyltransferase (R577), EC 2.1.1.1, 2.1.1.-
   S-adenosyl-L-methionine + nicotinamide => S-adenosyl-L-homocysteine + 1-methylnicotinamide  (cytoplasm)
   Genes: COBRAProtein537

17. ribosylnicotinamide kinase (R713), EC 2.7.1.22
   ATP + nicotinamide ribose => H+_p+1 + ADP + NMN  (cytoplasm)
   Genes: YALI1_B19348g

18. nicotinamide-nucleotide adenylyltransferase (R578), EC 2.7.7.18, 2.7.7.1
   ATP + NMN => NAD + diphosphate  (cytoplasm)
   Genes: COBRAProtein538 or YALI1_A20611g

19. nicotinate riboside kinase (R1906), EC 2.7.1.22
   ATP + nicotinate D-ribonucleoside => H+_p+1 + ADP + nicotinate D-ribonucleotide  (cytoplasm)
   Genes: YALI1_B19348g

Genes: COBRAProtein501, YALI1_E32908g, YALI1_E21312g, YALI1_A21156g, YALI1_B00214g, COBRAProtein536, COBRAProtein537, COBRAProtein538, YALI1_A20611g, YALI1_E08382g, YALI1_F05220g, YALI1_F37714g, COBRAProtein56, YALI1_B19348g, COBRAProtein871, YALI1_C27229g